Reactions with no subsystem in Rubrobacter xylanophilus DSM 9941 (part 2 of 4)
Subsystem of Rubrobacter xylanophilus DSM 9941 SEED model (ModelSEED/ProjectNotebooks), a genome-scale metabolic model of Rubrobacter xylanophilus DSM 9941. It holds 616 reactions and 426 genes.

184. 5-methyl-3-hydroxy-hexanoyl-ACP hydro-lyase (rxn05386), EC 4.2.1.0
   5-methyl-3-hydroxy-hexanoyl-ACP <-> H2O + 5-methyl-trans-hex-2-enoyl-ACP  (cytosol)
   Genes: peg.1268

185. 5-methyl-trans-hex-2-enoyl-ACP:NADP+ oxidoreductase (A-specific) (rxn05387), EC 1.3.1.0
   NADPH + H+ + 5-methyl-trans-hex-2-enoyl-ACP -> NADP + 5-methyl-hexanoyl-ACP  (cytosol)
   Genes: peg.2643

186. 5-methyl-hexanoyl-ACP:malonyl-[acyl-carrier-protein] C-acyltransferase (decarboxylating) (rxn05388), EC 2.3.1.0
   H+ + Malonyl-acyl-carrierprotein- + 5-methyl-hexanoyl-ACP -> CO2 + ACP + 7-methyl-3-oxo-octanoyl-ACP  (cytosol)
   Genes: (peg.1266 and peg.1271) or (peg.1266 and peg.991)

187. 7-methyl-3-oxo-octanoyl-ACP:NADP+ oxidoreductase (rxn05389), EC 1.1.1.0
   NADPH + H+ + 7-methyl-3-oxo-octanoyl-ACP <-> NADP + 7-methyl-3-hydroxy-octanoyl-ACP  (cytosol)
   Genes: peg.1269 or peg.2042 or peg.2102 or peg.2123 or peg.504 or peg.567

188. 7-methyl-3-hydroxy-octanoyl-ACP hydro-lyase (rxn05390), EC 4.2.1.0
   7-methyl-3-hydroxy-octanoyl-ACP <-> H2O + 7-methyl-trans-oct-2-enoyl-ACP  (cytosol)
   Genes: peg.1268

189. 7-methyl-trans-oct-2-enoyl-ACP:NADP+ oxidoreductase (A-specific) (rxn05391), EC 1.3.1.0
   NADPH + H+ + 7-methyl-trans-oct-2-enoyl-ACP -> NADP + 7-methyl-octanoyl-ACP  (cytosol)
   Genes: peg.2643

190. 7-methyl-octanoyl-ACP:malonyl-[acyl-carrier-protein] C-acyltransferase (decarboxylating) (rxn05392), EC 2.3.1.0
   H+ + Malonyl-acyl-carrierprotein- + 7-methyl-octanoyl-ACP -> CO2 + ACP + 9-methyl-3-oxo-decanoyl-ACP  (cytosol)
   Genes: (peg.1266 and peg.1271) or (peg.1266 and peg.991)

191. 9-methyl-3-oxo-decanoyl-ACP:NADP+ oxidoreductase (rxn05393), EC 1.1.1.0
   NADPH + H+ + 9-methyl-3-oxo-decanoyl-ACP <-> NADP + 9-methyl-3-hydroxy-decanoyl-ACP  (cytosol)
   Genes: peg.1269 or peg.2042 or peg.2102 or peg.2123 or peg.504 or peg.567

192. 9-methyl-3-hydroxy-decanoyl-ACP hydro-lyase (rxn05394), EC 4.2.1.0
   9-methyl-3-hydroxy-decanoyl-ACP <-> H2O + 9-methyl-trans-dec-2-enoyl-ACP  (cytosol)
   Genes: peg.1268

193. 9-methyl-trans-dec-2-enoyl-ACP:NAD+ oxidoreductase (A-specific) (rxn05441), EC 1.3.1.0
   NADH + H+ + 9-methyl-trans-dec-2-enoyl-ACP -> NAD + 9-methyl-decanoyl-ACP  (cytosol)
   Genes: peg.780

194. 9-methyl-decanoyl-ACP:malonyl-[acyl-carrier-protein] C-acyltransferase (decarboxylating) (rxn05396), EC 2.3.1.0
   H+ + Malonyl-acyl-carrierprotein- + 9-methyl-decanoyl-ACP -> CO2 + ACP + 11-methyl-3-oxo-dodecanoyl-ACP  (cytosol)
   Genes: (peg.1266 and peg.1271) or (peg.1266 and peg.991)

195. 11-methyl-3-oxo-dodecanoyl-ACP:NADP+ oxidoreductase (rxn05397), EC 1.1.1.0
   NADPH + H+ + 11-methyl-3-oxo-dodecanoyl-ACP <-> NADP + 11-methyl-3-hydroxy-dodecanoyl-ACP  (cytosol)
   Genes: peg.1269 or peg.2042 or peg.2102 or peg.2123 or peg.504 or peg.567

196. 11-methyl-3-hydroxy-dodecanoyl-ACP hydro-lyase (rxn05398), EC 4.2.1.0
   11-methyl-3-hydroxy-dodecanoyl-ACP <-> H2O + 11-methyl-trans-dodec-2-enoyl-ACP  (cytosol)
   Genes: peg.1268

197. 11-methyl-trans-dodec-2-enoyl-ACP:NAD+ oxidoreductase (A-specific) (rxn05442), EC 1.3.1.0
   NADH + H+ + 11-methyl-trans-dodec-2-enoyl-ACP -> NAD + 11-methyl-dodecanoyl-ACP  (cytosol)
   Genes: peg.780

198. 11-methyl-dodecanoyl-ACP:malonyl-[acyl-carrier-protein] C-acyltransferase (decarboxylating) (rxn05400), EC 2.3.1.0
   H+ + Malonyl-acyl-carrierprotein- + 11-methyl-dodecanoyl-ACP -> CO2 + ACP + 13-methyl-3-oxo-tetra-decanoyl-ACP  (cytosol)
   Genes: (peg.1266 and peg.1271) or (peg.1266 and peg.991)

199. 13-methyl-3-oxo-tetra-decanoyl-ACP:NADP+ oxidoreductase (rxn05401), EC 1.1.1.0
   NADPH + H+ + 13-methyl-3-oxo-tetra-decanoyl-ACP <-> NADP + 13-methyl-3-hydroxy-tetra-decanoyl-ACP  (cytosol)
   Genes: peg.1269 or peg.2042 or peg.2102 or peg.2123 or peg.504 or peg.567

200. 13-methyl-3-hydroxy-tetra-decanoyl-ACP hydro-lyase (rxn05402), EC 4.2.1.0
   13-methyl-3-hydroxy-tetra-decanoyl-ACP <-> H2O + 13-methyl-trans-tetra-dec-2-enoyl-ACP  (cytosol)
   Genes: peg.1268

201. 13-methyl-trans-tetra-dec-2-enoyl-ACP:NADP+ oxidoreductase (A-specific) (rxn05403), EC 1.3.1.0
   NADPH + H+ + 13-methyl-trans-tetra-dec-2-enoyl-ACP -> NADP + 13-methyl-tetra-decanoyl-ACP  (cytosol)
   Genes: peg.2643

202. 13-methyl-tetra-decanoyl-ACP:malonyl-[acyl-carrier-protein] C-acyltransferase (decarboxylating) (rxn05404), EC 2.3.1.0
   H+ + Malonyl-acyl-carrierprotein- + 13-methyl-tetra-decanoyl-ACP -> CO2 + ACP + 15-methyl-3-oxo-hexa-decanoyl-ACP  (cytosol)
   Genes: (peg.1266 and peg.1271) or (peg.1266 and peg.991)

203. 15-methyl-3-oxo-hexa-decanoyl-ACP:NADP+ oxidoreductase (rxn05405), EC 1.1.1.0
   NADPH + H+ + 15-methyl-3-oxo-hexa-decanoyl-ACP <-> NADP + 15-methyl-3-hydroxy-hexa-decanoyl-ACP  (cytosol)
   Genes: peg.1269 or peg.2042 or peg.2102 or peg.2123 or peg.504 or peg.567

204. 15-methyl-3-hydroxy-hexa-decanoyl-ACP hydro-lyase (rxn05406), EC 4.2.1.0
   15-methyl-3-hydroxy-hexa-decanoyl-ACP <-> H2O + 15-methyl-trans-hexa-dec-2-enoyl-ACP  (cytosol)
   Genes: peg.1268

205. 15-methyl-trans-hexa-dec-2-enoyl-ACP:NAD+ oxidoreductase (A-specific) (rxn05444), EC 1.3.1.0
   NADH + H+ + 15-methyl-trans-hexa-dec-2-enoyl-ACP -> NAD + 15-methyl-hexa-decanoyl-ACP  (cytosol)
   Genes: peg.780

206. 15-methyl-trans-hexa-dec-2-enoyl-ACP:NADP+ oxidoreductase (A-specific) (rxn05407), EC 1.3.1.0
   NADPH + H+ + 15-methyl-trans-hexa-dec-2-enoyl-ACP -> NADP + 15-methyl-hexa-decanoyl-ACP  (cytosol)
   Genes: peg.2643

207. 13-methyl-trans-tetra-dec-2-enoyl-ACP:NAD+ oxidoreductase (A-specific) (rxn05443), EC 1.3.1.0
   NADH + H+ + 13-methyl-trans-tetra-dec-2-enoyl-ACP -> NAD + 13-methyl-tetra-decanoyl-ACP  (cytosol)
   Genes: peg.780

208. 11-methyl-trans-dodec-2-enoyl-ACP:NADP+ oxidoreductase (A-specific) (rxn05399), EC 1.3.1.0
   NADPH + H+ + 11-methyl-trans-dodec-2-enoyl-ACP -> NADP + 11-methyl-dodecanoyl-ACP  (cytosol)
   Genes: peg.2643

209. 9-methyl-trans-dec-2-enoyl-ACP:NADP+ oxidoreductase (A-specific) (rxn05395), EC 1.3.1.0
   NADPH + H+ + 9-methyl-trans-dec-2-enoyl-ACP -> NADP + 9-methyl-decanoyl-ACP  (cytosol)
   Genes: peg.2643

210. 7-methyl-trans-oct-2-enoyl-ACP:NAD+ oxidoreductase (A-specific) (rxn05440), EC 1.3.1.0
   NADH + H+ + 7-methyl-trans-oct-2-enoyl-ACP -> NAD + 7-methyl-octanoyl-ACP  (cytosol)
   Genes: peg.780

211. 5-methyl-trans-hex-2-enoyl-ACP:NAD+ oxidoreductase (A-specific) (rxn05439), EC 1.3.1.0
   NADH + H+ + 5-methyl-trans-hex-2-enoyl-ACP -> NAD + 5-methyl-hexanoyl-ACP  (cytosol)
   Genes: peg.780

212. 4-methyl-3-oxo-hexanoyl-ACP:NADP+ oxidoreductase (rxn05360), EC 1.1.1.0
   NADPH + H+ + 4-methyl-3-oxo-hexanoyl-ACP <-> NADP + 4-methyl-3-hydroxy-hexanoyl-ACP  (cytosol)
   Genes: peg.1269 or peg.2042 or peg.2102 or peg.2123 or peg.504 or peg.567

213. 4-methyl-3-hydroxy-hexanoyl-ACP hydro-lyase (rxn05361), EC 4.2.1.0
   4-methyl-3-hydroxy-hexanoyl-ACP <-> H2O + 4-methyl-trans-hex-2-enoyl-ACP  (cytosol)
   Genes: peg.1268

214. 4-methyl-trans-hex-2-enoyl-ACP:NADP+ oxidoreductase (A-specific) (rxn05362), EC 1.3.1.0
   NADPH + H+ + 4-methyl-trans-hex-2-enoyl-ACP -> NADP + 4-methyl-hexanoyl-ACP  (cytosol)
   Genes: peg.2643

215. 4-methyl-hexanoyl-ACP:malonyl-[acyl-carrier-protein] C-acyltransferase (decarboxylating) (rxn05363), EC 2.3.1.0
   H+ + Malonyl-acyl-carrierprotein- + 4-methyl-hexanoyl-ACP -> CO2 + ACP + 6-methyl-3-oxo-octanoyl-ACP  (cytosol)
   Genes: (peg.1266 and peg.1271) or (peg.1266 and peg.991)

216. 6-methyl-3-oxo-octanoyl-ACP:NADP+ oxidoreductase (rxn05364), EC 1.1.1.0
   NADPH + H+ + 6-methyl-3-oxo-octanoyl-ACP <-> NADP + 6-methyl-3-hydroxy-octanoyl-ACP  (cytosol)
   Genes: peg.1269 or peg.2042 or peg.2102 or peg.2123 or peg.504 or peg.567

217. 6-methyl-3-hydroxy-octanoyl-ACP hydro-lyase (rxn05365), EC 4.2.1.0
   6-methyl-3-hydroxy-octanoyl-ACP <-> H2O + 6-methyl-trans-oct-2-enoyl-ACP  (cytosol)
   Genes: peg.1268

218. 6-methyl-trans-oct-2-enoyl-ACP:NADP+ oxidoreductase (A-specific) (rxn05366), EC 1.3.1.0
   NADPH + H+ + 6-methyl-trans-oct-2-enoyl-ACP -> NADP + 6-methyl-octanoyl-ACP  (cytosol)
   Genes: peg.2643

219. 6-methyl-octanoyl-ACP:malonyl-[acyl-carrier-protein] C-acyltransferase (decarboxylating) (rxn05367), EC 2.3.1.0
   H+ + Malonyl-acyl-carrierprotein- + 6-methyl-octanoyl-ACP -> CO2 + ACP + 8-methyl-3-oxo-decanoyl-ACP  (cytosol)
   Genes: (peg.1266 and peg.1271) or (peg.1266 and peg.991)

220. 8-methyl-3-oxo-decanoyl-ACP:NADP+ oxidoreductase (rxn05368), EC 1.1.1.0
   NADPH + H+ + 8-methyl-3-oxo-decanoyl-ACP <-> NADP + 8-methyl-3-hydroxy-decanoyl-ACP  (cytosol)
   Genes: peg.1269 or peg.2042 or peg.2102 or peg.2123 or peg.504 or peg.567

221. 8-methyl-3-hydroxy-decanoyl-ACP hydro-lyase (rxn05369), EC 4.2.1.0
   8-methyl-3-hydroxy-decanoyl-ACP <-> H2O + 8-methyl-trans-dec-2-enoyl-ACP  (cytosol)
   Genes: peg.1268

222. 8-methyl-trans-dec-2-enoyl-ACP:NADP+ oxidoreductase (A-specific) (rxn05370), EC 1.3.1.0
   NADPH + H+ + 8-methyl-trans-dec-2-enoyl-ACP -> NADP + 8-methyl-decanoyl-ACP  (cytosol)
   Genes: peg.2643

223. 8-methyl-decanoyl-ACP:malonyl-[acyl-carrier-protein] C-acyltransferase (decarboxylating) (rxn05371), EC 2.3.1.0
   H+ + Malonyl-acyl-carrierprotein- + 8-methyl-decanoyl-ACP -> CO2 + ACP + 10-methyl-3-oxo-dodecanoyl-ACP  (cytosol)
   Genes: (peg.1266 and peg.1271) or (peg.1266 and peg.991)

224. 10-methyl-3-oxo-dodecanoyl-ACP:NADP+ oxidoreductase (rxn05372), EC 1.1.1.0
   NADPH + H+ + 10-methyl-3-oxo-dodecanoyl-ACP <-> NADP + 10-methyl-3-hydroxy-dodecanoyl-ACP  (cytosol)
   Genes: peg.1269 or peg.2042 or peg.2102 or peg.2123 or peg.504 or peg.567

225. 10-methyl-3-hydroxy-dodecanoyl-ACP hydro-lyase (rxn05373), EC 4.2.1.0
   10-methyl-3-hydroxy-dodecanoyl-ACP <-> H2O + 10-methyl-trans-dodec-2-enoyl-ACP  (cytosol)
   Genes: peg.1268

226. 10-methyl-trans-dodec-2-enoyl-ACP:NAD+ oxidoreductase (A-specific) (rxn05436), EC 1.3.1.0
   NADH + H+ + 10-methyl-trans-dodec-2-enoyl-ACP -> NAD + 10-methyl-dodecanoyl-ACP  (cytosol)
   Genes: peg.780

227. 10-methyl-dodecanoyl-ACP:malonyl-[acyl-carrier-protein] C-acyltransferase (decarboxylating) (rxn05375), EC 2.3.1.0
   H+ + Malonyl-acyl-carrierprotein- + 10-methyl-dodecanoyl-ACP -> CO2 + ACP + 12-methyl-3-oxo-tetra-decanoyl-ACP  (cytosol)
   Genes: (peg.1266 and peg.1271) or (peg.1266 and peg.991)

228. 12-methyl-3-oxo-tetra-decanoyl-ACP:NADP+ oxidoreductase (rxn05376), EC 1.1.1.0
   NADPH + H+ + 12-methyl-3-oxo-tetra-decanoyl-ACP <-> NADP + 12-methyl-3-hydroxy-tetra-decanoyl-ACP  (cytosol)
   Genes: peg.1269 or peg.2042 or peg.2102 or peg.2123 or peg.504 or peg.567

229. 12-methyl-3-hydroxy-tetra-decanoyl-ACP hydro-lyase (rxn05377), EC 4.2.1.0
   12-methyl-3-hydroxy-tetra-decanoyl-ACP <-> H2O + 12-methyl-trans-tetra-dec-2-enoyl-ACP  (cytosol)
   Genes: peg.1268

230. 12-methyl-trans-tetra-dec-2-enoyl-ACP:NADP+ oxidoreductase (A-specific) (rxn05378), EC 1.3.1.0
   NADPH + H+ + 12-methyl-trans-tetra-dec-2-enoyl-ACP -> NADP + 12-methyl-tetra-decanoyl-ACP  (cytosol)
   Genes: peg.2643

231. 12-methyl-tetra-decanoyl-ACP:malonyl-[acyl-carrier-protein] C-acyltransferase (decarboxylating) (rxn05379), EC 2.3.1.0
   H+ + Malonyl-acyl-carrierprotein- + 12-methyl-tetra-decanoyl-ACP -> CO2 + ACP + 14-methyl-3-oxo-hexa-decanoyl-ACP  (cytosol)
   Genes: (peg.1266 and peg.1271) or (peg.1266 and peg.991)

232. 14-methyl-3-oxo-hexa-decanoyl-ACP:NADP+ oxidoreductase (rxn05380), EC 1.1.1.0
   NADPH + H+ + 14-methyl-3-oxo-hexa-decanoyl-ACP <-> NADP + 14-methyl-3-hydroxy-hexa-decanoyl-ACP  (cytosol)
   Genes: peg.1269 or peg.2042 or peg.2102 or peg.2123 or peg.504 or peg.567

233. 14-methyl-3-hydroxy-hexa-decanoyl-ACP hydro-lyase (rxn05381), EC 4.2.1.0
   14-methyl-3-hydroxy-hexa-decanoyl-ACP <-> H2O + 14-methyl-trans-hexa-dec-2-enoyl-ACP  (cytosol)
   Genes: peg.1268

234. 14-methyl-trans-hexa-dec-2-enoyl-ACP:NAD+ oxidoreductase (A-specific) (rxn05438), EC 1.3.1.0
   NADH + H+ + 14-methyl-trans-hexa-dec-2-enoyl-ACP -> NAD + 14-methyl-hexa-decanoyl-ACP  (cytosol)
   Genes: peg.780

235. 14-methyl-trans-hexa-dec-2-enoyl-ACP:NADP+ oxidoreductase (A-specific) (rxn05382), EC 1.3.1.0
   NADPH + H+ + 14-methyl-trans-hexa-dec-2-enoyl-ACP -> NADP + 14-methyl-hexa-decanoyl-ACP  (cytosol)
   Genes: peg.2643

236. 12-methyl-trans-tetra-dec-2-enoyl-ACP:NAD+ oxidoreductase (A-specific) (rxn05437), EC 1.3.1.0
   NADH + H+ + 12-methyl-trans-tetra-dec-2-enoyl-ACP -> NAD + 12-methyl-tetra-decanoyl-ACP  (cytosol)
   Genes: peg.780

237. 10-methyl-trans-dodec-2-enoyl-ACP:NADP+ oxidoreductase (A-specific) (rxn05374), EC 1.3.1.0
   NADPH + H+ + 10-methyl-trans-dodec-2-enoyl-ACP -> NADP + 10-methyl-dodecanoyl-ACP  (cytosol)
   Genes: peg.2643

238. 8-methyl-trans-dec-2-enoyl-ACP:NAD+ oxidoreductase (A-specific) (rxn05435), EC 1.3.1.0
   NADH + H+ + 8-methyl-trans-dec-2-enoyl-ACP -> NAD + 8-methyl-decanoyl-ACP  (cytosol)
   Genes: peg.780

239. 6-methyl-trans-oct-2-enoyl-ACP:NAD+ oxidoreductase (A-specific) (rxn05434), EC 1.3.1.0
   NADH + H+ + 6-methyl-trans-oct-2-enoyl-ACP -> NAD + 6-methyl-octanoyl-ACP  (cytosol)
   Genes: peg.780

240. 4-methyl-trans-hex-2-enoyl-ACP:NAD+ oxidoreductase (A-specific) (rxn05433), EC 1.3.1.0
   NADH + H+ + 4-methyl-trans-hex-2-enoyl-ACP -> NAD + 4-methyl-hexanoyl-ACP  (cytosol)
   Genes: peg.780

241. 4-methyl-3-oxo-pentanoyl-ACP:NADP+ oxidoreductase (rxn05410), EC 1.1.1.0
   NADPH + H+ + 4-methyl-3-oxo-pentanoyl-ACP <-> NADP + 4-methyl-3-hydroxy-pentanoyl-ACP  (cytosol)
   Genes: peg.1269 or peg.2042 or peg.2102 or peg.2123 or peg.504 or peg.567

242. 4-methyl-3-hydroxy-pentanoyl-ACP hydro-lyase (rxn05411), EC 4.2.1.0
   4-methyl-3-hydroxy-pentanoyl-ACP <-> H2O + 4-methyl-trans-pent-2-enoyl-ACP  (cytosol)
   Genes: peg.1268

243. 4-methyl-trans-pent-2-enoyl-ACP:NADP+ oxidoreductase (A-specific) (rxn05412), EC 1.3.1.0
   NADPH + H+ + 4-methyl-trans-pent-2-enoyl-ACP -> NADP + 4-methyl-pentanoyl-ACP  (cytosol)
   Genes: peg.2643

244. 4-methyl-pentanoyl-ACP:malonyl-[acyl-carrier-protein] C-acyltransferase (decarboxylating) (rxn05413), EC 2.3.1.0
   H+ + Malonyl-acyl-carrierprotein- + 4-methyl-pentanoyl-ACP -> CO2 + ACP + 6-methyl-3-oxo-heptanoyl-ACP  (cytosol)
   Genes: (peg.1266 and peg.1271) or (peg.1266 and peg.991)

245. 6-methyl-3-oxo-heptanoyl-ACP:NADP+ oxidoreductase (rxn05414), EC 1.1.1.0
   NADPH + H+ + 6-methyl-3-oxo-heptanoyl-ACP <-> NADP + 6-methyl-3-hydroxy-heptanoyl-ACP  (cytosol)
   Genes: peg.1269 or peg.2042 or peg.2102 or peg.2123 or peg.504 or peg.567

246. 6-methyl-3-hydroxy-heptanoyl-ACP hydro-lyase (rxn05415), EC 4.2.1.0
   6-methyl-3-hydroxy-heptanoyl-ACP <-> H2O + 6-methyl-trans-hept-2-enoyl-ACP  (cytosol)
   Genes: peg.1268

247. 6-methyl-trans-hept-2-enoyl-ACP:NAD+ oxidoreductase (A-specific) (rxn05446), EC 1.3.1.0
   NADH + H+ + 6-methyl-trans-hept-2-enoyl-ACP -> NAD + 6-methyl-heptanoyl-ACP  (cytosol)
   Genes: peg.780

248. 6-methyl-heptanoyl-ACP:malonyl-[acyl-carrier-protein] C-acyltransferase (decarboxylating) (rxn05417), EC 2.3.1.0
   H+ + Malonyl-acyl-carrierprotein- + 6-methyl-heptanoyl-ACP -> CO2 + ACP + 8-methyl-3-oxo-nonanoyl-ACP  (cytosol)
   Genes: (peg.1266 and peg.1271) or (peg.1266 and peg.991)

249. 8-methyl-3-oxo-nonanoyl-ACP:NADP+ oxidoreductase (rxn05418), EC 1.1.1.0
   NADPH + H+ + 8-methyl-3-oxo-nonanoyl-ACP <-> NADP + 8-methyl-3-hydroxy-nonanoyl-ACP  (cytosol)
   Genes: peg.1269 or peg.2042 or peg.2102 or peg.2123 or peg.504 or peg.567

250. 8-methyl-3-hydroxy-nonanoyl-ACP hydro-lyase (rxn05419), EC 4.2.1.0
   8-methyl-3-hydroxy-nonanoyl-ACP <-> H2O + 8-methyl-trans-non-2-enoyl-ACP  (cytosol)
   Genes: peg.1268

251. 8-methyl-trans-non-2-enoyl-ACP:NAD+ oxidoreductase (A-specific) (rxn05447), EC 1.3.1.0
   NADH + H+ + 8-methyl-trans-non-2-enoyl-ACP -> NAD + 8-methyl-nonanoyl-ACP  (cytosol)
   Genes: peg.780

252. 8-methyl-nonanoyl-ACP:malonyl-[acyl-carrier-protein] C-acyltransferase (decarboxylating) (rxn05421), EC 2.3.1.0
   H+ + Malonyl-acyl-carrierprotein- + 8-methyl-nonanoyl-ACP -> CO2 + ACP + 10-methyl-3-oxo-undecanoyl-ACP  (cytosol)
   Genes: (peg.1266 and peg.1271) or (peg.1266 and peg.991)

253. 10-methyl-3-oxo-undecanoyl-ACP:NADP+ oxidoreductase (rxn05422), EC 1.1.1.0
   NADPH + H+ + 10-methyl-3-oxo-undecanoyl-ACP <-> NADP + 10-methyl-3-hydroxy-undecanoyl-ACP  (cytosol)
   Genes: peg.1269 or peg.2042 or peg.2102 or peg.2123 or peg.504 or peg.567

254. 10-methyl-3-hydroxy-undecanoyl-ACP hydro-lyase (rxn05423), EC 4.2.1.0
   10-methyl-3-hydroxy-undecanoyl-ACP <-> H2O + 10-methyl-trans-undec-2-enoyl-ACP  (cytosol)
   Genes: peg.1268

255. 10-methyl-trans-undec-2-enoyl-ACP:NAD+ oxidoreductase (A-specific) (rxn05448), EC 1.3.1.0
   NADH + H+ + 10-methyl-trans-undec-2-enoyl-ACP -> NAD + 10-methyl-undecanoyl-ACP  (cytosol)
   Genes: peg.780

256. 10-methyl-undecanoyl-ACP:malonyl-[acyl-carrier-protein] C-acyltransferase (decarboxylating) (rxn05425), EC 2.3.1.0
   H+ + Malonyl-acyl-carrierprotein- + 10-methyl-undecanoyl-ACP -> CO2 + ACP + 12-methyl-3-oxo-tridecanoyl-ACP  (cytosol)
   Genes: (peg.1266 and peg.1271) or (peg.1266 and peg.991)

257. 12-methyl-3-oxo-tridecanoyl-ACP:NADP+ oxidoreductase (rxn05426), EC 1.1.1.0
   NADPH + H+ + 12-methyl-3-oxo-tridecanoyl-ACP <-> NADP + 12-methyl-3-hydroxy-tridecanoyl-ACP  (cytosol)
   Genes: peg.1269 or peg.2042 or peg.2102 or peg.2123 or peg.504 or peg.567

258. 12-methyl-3-hydroxy-tridecanoyl-ACP hydro-lyase (rxn05427), EC 4.2.1.0
   12-methyl-3-hydroxy-tridecanoyl-ACP <-> H2O + 12-methyl-trans-tridec-2-enoyl-ACP  (cytosol)
   Genes: peg.1268

259. 12-methyl-trans-tridec-2-enoyl-ACP:NADP+ oxidoreductase (A-specific) (rxn05428), EC 1.3.1.0
   NADPH + H+ + 12-methyl-trans-tridec-2-enoyl-ACP -> NADP + 12-methyl-tridecanoyl-ACP  (cytosol)
   Genes: peg.2643

260. 12-methyl-tridecanoyl-ACP:malonyl-[acyl-carrier-protein] C-acyltransferase (decarboxylating) (rxn05429), EC 2.3.1.0
   H+ + Malonyl-acyl-carrierprotein- + 12-methyl-tridecanoyl-ACP -> CO2 + ACP + 14-methyl-3-oxo-pentadecanoyl-ACP  (cytosol)
   Genes: (peg.1266 and peg.1271) or (peg.1266 and peg.991)

261. 14-methyl-3-oxo-pentadecanoyl-ACP:NADP+ oxidoreductase (rxn05430), EC 1.1.1.0
   NADPH + H+ + 14-methyl-3-oxo-pentadecanoyl-ACP <-> NADP + 14-methyl-3-hydroxy-pentadecanoyl-ACP  (cytosol)
   Genes: peg.1269 or peg.2042 or peg.2102 or peg.2123 or peg.504 or peg.567

262. 14-methyl-3-hydroxy-pentadecanoyl-ACP hydro-lyase (rxn05431), EC 4.2.1.0
   14-methyl-3-hydroxy-pentadecanoyl-ACP <-> H2O + 14-methyl-trans-pentadec-2-enoyl-ACP  (cytosol)
   Genes: peg.1268

263. 14-methyl-trans-pentadec-2-enoyl-ACP:NAD+ oxidoreductase (A-specific) (rxn05450), EC 1.3.1.0
   NADH + H+ + 14-methyl-trans-pentadec-2-enoyl-ACP -> NAD + 14-methyl-pentadecanoyl-ACP  (cytosol)
   Genes: peg.780

264. 14-methyl-trans-pentadec-2-enoyl-ACP:NADP+ oxidoreductase (A-specific) (rxn05432), EC 1.3.1.0
   NADPH + H+ + 14-methyl-trans-pentadec-2-enoyl-ACP -> NADP + 14-methyl-pentadecanoyl-ACP  (cytosol)
   Genes: peg.2643

265. 12-methyl-trans-tridec-2-enoyl-ACP:NAD+ oxidoreductase (A-specific) (rxn05449), EC 1.3.1.0
   NADH + H+ + 12-methyl-trans-tridec-2-enoyl-ACP -> NAD + 12-methyl-tridecanoyl-ACP  (cytosol)
   Genes: peg.780

266. 10-methyl-trans-undec-2-enoyl-ACP:NADP+ oxidoreductase (A-specific) (rxn05424), EC 1.3.1.0
   NADPH + H+ + 10-methyl-trans-undec-2-enoyl-ACP -> NADP + 10-methyl-undecanoyl-ACP  (cytosol)
   Genes: peg.2643

267. 8-methyl-trans-non-2-enoyl-ACP:NADP+ oxidoreductase (A-specific) (rxn05420), EC 1.3.1.0
   NADPH + H+ + 8-methyl-trans-non-2-enoyl-ACP -> NADP + 8-methyl-nonanoyl-ACP  (cytosol)
   Genes: peg.2643

268. 6-methyl-trans-hept-2-enoyl-ACP:NADP+ oxidoreductase (A-specific) (rxn05416), EC 1.3.1.0
   NADPH + H+ + 6-methyl-trans-hept-2-enoyl-ACP -> NADP + 6-methyl-heptanoyl-ACP  (cytosol)
   Genes: peg.2643

269. 4-methyl-trans-pent-2-enoyl-ACP:NAD+ oxidoreductase (A-specific) (rxn05445), EC 1.3.1.0
   NADH + H+ + 4-methyl-trans-pent-2-enoyl-ACP -> NAD + 4-methyl-pentanoyl-ACP  (cytosol)
   Genes: peg.780

270. Ammonia transport via diffusion (rxn05466)
   NH3 [extracellular] <-> NH3 [cytosol]
   Genes: peg.1781

271. Propanoate:CoA ligase (ADP-forming) (rxn00669), EC 6.2.1.13
   ATP + CoA + Propionate <-> ADP + Phosphate + Propionyl-CoA  (cytosol)
   Genes: (peg.1545 and peg.1555) or (peg.1545 and peg.1561) or (peg.1545 and peg.2200) or (peg.1545 and peg.783)

272. 2-Methyl-3-oxopropanoate:NAD+ oxidoreductase (CoA-propanoylating) (rxn00671), EC 1.2.1.27
   NAD + CoA + 3-Oxo-2-methylpropanoate <-> NADH + CO2 + Propionyl-CoA  (cytosol)
   Genes: peg.1566

273. Dipeptide transport via ABC system (met-ala) (rxn05536), EC 3.A.1.5.-
   H2O [cytosol] + ATP [cytosol] + met-L-ala-L [extracellular] -> ADP [cytosol] + Phosphate [cytosol] + H+ [cytosol] + met-L-ala-L [cytosol]
   Genes: peg.1858 or (peg.2130 and peg.2131 and peg.2132) or peg.2658 or (peg.792 and peg.793 and peg.794 and peg.795 and peg.796 and peg.798 and peg.799 and peg.800 and peg.801 and peg.802)

274. aminopeptidase (rxn12636)
   H2O + H+ + met-L-ala-L <-> L-Alanine + L-Methionine  (cytosol)
   Genes: peg.1033 or peg.1885

275. aminopeptidase (rxn12644), EC 3.4.11.2
   H2O + ala-L-Thr-L <-> L-Alanine + L-Threonine  (cytosol)
   Genes: peg.1033 or peg.1885

276. aminopeptidase (rxn12643), EC 3.4.11.2
   H2O + Ala-Leu <-> L-Alanine + L-Leucine  (cytosol)
   Genes: peg.1033 or peg.1885

277. Protein synthesis (B. subtilis) (rxn05296)
   0.4928 L-Glutamate + 0.7723 Glycine + 0.5051 L-Alanine + 0.6114 L-Lysine + 0.2801 L-Aspartate + 0.3653 L-Arginine + 0.4928 L-Glutamine + 0.4091 L-Serine + 0.2145 L-Methionine + 0.1028 L-Tryptophan + 0.3329 L-Phenylalanine + 0.2097 L-Tyrosine + 0.1073 L-Cysteine + 0.6555 L-Leucine + 0.1546 L-Histidine + 0.3041 L-Proline + 0.2801 L-Asparagine + 0.5807 L-Valine + 0.3526 L-Threonine + 0.5107 L-Isoleucine <-> Protein  (cytosol)
   Genes: peg.1191 and peg.1193 and peg.1194 and peg.1196 and peg.1197 and peg.1202 and peg.1230 and peg.1241 and peg.1247 and peg.1256 and peg.1264 and peg.1276 and peg.1280 and peg.1285 and peg.1303 and peg.1351 and peg.1401 and peg.1411 and peg.1511 and peg.1516 and peg.1872 and peg.1878 and peg.1880 and peg.1881 and peg.1882 and peg.1883 and peg.1888 and peg.1889 and peg.1890 and peg.1891 and peg.1892 and peg.1893 and peg.1894 and peg.1895 and peg.1896 and peg.1897 and peg.1898 and peg.1899 and peg.1900 and peg.1901 and peg.1902 and peg.1903 and peg.1904 and peg.1905 and peg.1906 and peg.1907 and peg.1910 and peg.1911 and peg.1914 and peg.1915 and peg.1916 and peg.1923 and peg.1936 and peg.2136 and peg.2293 and peg.2496 and peg.252 and peg.2803 and peg.2820 and peg.2821 and peg.2822 and peg.2826 and peg.2827 and peg.2828 and peg.755 and peg.756 and peg.760 and peg.776 and peg.777 and peg.778 and peg.996 and peg.997

278. aminopeptidase (rxn12642), EC 3.4.11.2
   H2O + Ala-His <-> L-Alanine + L-Histidine  (cytosol)
   Genes: peg.1033 or peg.1885

279. aminopeptidase (rxn12639), EC 3.4.11.2
   H2O + Ala-Gln <-> L-Alanine + L-Glutamine  (cytosol)
   Genes: peg.1033 or peg.1885

280. aminopeptidase (rxn12641), EC 3.4.13.18
   H2O + L-alanylglycine <-> Glycine + L-Alanine  (cytosol)
   Genes: peg.1033 or peg.1885

281. Gly-Try aminopeptidase (rxn12847), EC 3.4.11.2
   H2O + Gly-Tyr <-> Glycine + L-Tyrosine  (cytosol)
   Genes: peg.1033 or peg.1885

282. Gly-Phe aminopeptidase (rxn12846), EC 3.4.11.2
   H2O + Gly-Phe <-> Glycine + L-Phenylalanine  (cytosol)
   Genes: peg.1033 or peg.1885

283. aminopeptidase (rxn12637), EC 3.4.11.2
   H2O + gly-asp-L <-> Glycine + L-Aspartate  (cytosol)
   Genes: peg.1033 or peg.1885

284. aldehyde dehydrogenase (aminoacetaldehyde, NAD) (rxn05735)
   H2O + NAD + Aminoacetaldehyde <-> NADH + Glycine + 2 H+  (cytosol)
   Genes: peg.687

285. Gly-Leu aminopeptidase (rxn12845), EC 3.4.11.2
   H2O + Gly-Leu <-> Glycine + L-Leucine  (cytosol)
   Genes: peg.1033 or peg.1885

286. aminopeptidase (rxn12635), EC 3.4.11.2
   H2O + Gly-Met <-> Glycine + L-Methionine  (cytosol)
   Genes: peg.1033 or peg.1885

287. Gly-Cys aminopeptidase (rxn12844), EC 3.4.11.2
   H2O + Gly-Cys <-> Glycine + L-Cysteine  (cytosol)
   Genes: peg.1033 or peg.1885

288. aminopeptidase (rxn12634)
   H2O + gly-glu-L <-> L-Glutamate + Glycine  (cytosol)
   Genes: peg.1033 or peg.1885

289. (5-Glutamyl)-peptide:amino-acid 5-glutamyltransferase (rxn02792), EC 2.3.2.2
   L-Glutamate + H+ + L-3-Cyanoalanine -> H2O + CO2 + gamma-Glutamyl-3-aminopropiononitrile  (cytosol)
   Genes: peg.1161 or peg.269

290. 4-Aminobutanoate:2-oxoglutarate aminotransferase (rxn01204), EC 2.6.1.19
   2-Oxoglutarate + GABA <-> L-Glutamate + 4-Oxobutanoate  (cytosol)
   Genes: peg.2542

291. glutathione hydralase (periplasmic) (rxn00350), EC 2.3.2.2
   H2O + GSH <-> L-Glutamate + Cys-Gly  (cytosol)
   Genes: peg.1161 or peg.269

292. (5-Glutamyl)-peptide:amino-acid 5-glutamyltransferase (rxn02791), EC 2.3.2.2
   L-Glutamate + L-3-Cyanoalanine <-> H2O + gamma-Glutamyl-beta-cyanoalanine  (cytosol)
   Genes: peg.1161 or peg.269

293. aminopeptidase (rxn12640)
   H2O + ala-L-glu-L <-> L-Glutamate + L-Alanine  (cytosol)
   Genes: peg.1033 or peg.1885

294. 4-Hydroxy-L-glutamate:2-oxoglutarate aminotransferase (rxn02339), EC 2.6.1.23
   2-Oxoglutarate + 4-Hydroxy-L-glutamate <-> L-Glutamate + 4-Hydroxy-2-oxoglutarate  (cytosol)
   Genes: peg.2332

295. 10-Formyltetrahydrofolate:L-glutamate ligase (ADP-forming) (rxn01210), EC 6.3.2.12
   ATP + L-Glutamate + 10-Formyltetrahydrofolate -> ADP + Phosphate + H+ + 10-Formyl-THF-L-glutamate  (cytosol)
   Genes: peg.1410

296. aminopeptidase (rxn12633), EC 3.4.11.2
   H2O + ala-L-asp-L <-> L-Alanine + L-Aspartate  (cytosol)
   Genes: peg.1033 or peg.1885

297. UDP-N-acetylmuramate:L-alanine ligase (ADP-forming) (rxn02286), EC 6.3.2.8
   ATP + L-Alanine + UDP-MurNAc -> ADP + Phosphate + H+ + UDP-N-acetylmuramoyl-L-alanine  (cytosol)
   Genes: peg.1372

298. UDP-N-acetylmuramoyl-L-alanine:D-glutamate ligase(ADP-forming) (rxn02008), EC 6.3.2.9
   ATP + D-Glutamate + UDP-N-acetylmuramoyl-L-alanine -> ADP + Phosphate + H+ + UDP-N-acetylmuramoyl-L-alanyl-D-glutamate  (cytosol)
   Genes: peg.1375

299. Carbamoyl-phosphate:L-aspartate carbamoyltransferase (rxn01018), EC 2.1.3.2
   L-Aspartate + Carbamoylphosphate -> Phosphate + 2 H+ + N-Carbamoyl-L-aspartate  (cytosol)
   Genes: peg.1362 or peg.2487

300. (S)-Dihydroorotate amidohydrolase (rxn01465), EC 3.5.2.3
   H2O + S-Dihydroorotate <-> H+ + N-Carbamoyl-L-aspartate  (cytosol)
   Genes: peg.1361

301. L-Aspartic acid:oxygen oxidoreductase (deaminating) (rxn00262), EC 1.4.3.2
   H2O + O2 + L-Aspartate -> NH3 + H2O2 + Oxaloacetate  (cytosol)
   Genes: peg.100

302. membrane alanyl aminopeptidase (rxn00650), EC 3.4.11.2
   H2O + Cys-Gly <-> Glycine + L-Cysteine  (cytosol)
   Genes: peg.1033 or peg.1885

303. aminopeptidase (rxn12646), EC 3.4.13.18
   H2O + Gly-Gln <-> Glycine + L-Glutamine  (cytosol)
   Genes: peg.1033 or peg.1885

304. aminopeptidase (rxn12645), EC 3.4.11.2
   H2O + gly-asn-L <-> Glycine + L-Asparagine  (cytosol)
   Genes: peg.1033 or peg.1885

305. Aminoacetic acid:oxygen oxidoreductase (deaminating) (rxn00269), EC 1.4.3.3
   H2O + O2 + Glycine -> NH3 + H2O2 + Glyoxalate  (cytosol)
   Genes: peg.426

306. aldehyde dehydrogenase (glyoxylate, NAD) (rxn05734)
   H2O + NAD + Glyoxalate <-> NADH + 2 H+ + Oxalate  (cytosol)
   Genes: peg.687

307. Glycolate:NADP+ oxidoreductase (rxn00324), EC 1.1.1.79
   NADP + Glycolate <-> NADPH + Glyoxalate + H+  (cytosol)
   Genes: peg.556

308. Glycolate oxidase (rxn08655)
   Glycolate + Ubiquinone-8 <-> Glyoxalate + Ubiquinol-8  (cytosol)
   Genes: peg.2471 and peg.2472 and peg.2473

309. Glyoxylate carboxy-lyase (dimerizing) (rxn00010), EC 4.1.1.47
   2 Glyoxalate + H+ -> CO2 + Tartronate semialdehyde  (cytosol)
   Genes: peg.2493

310. (R)-Glycerate:NADP+ oxidoreductase (rxn01281), EC 1.1.1.60
   NADP + Glycerate <-> NADPH + H+ + Tartronate semialdehyde  (cytosol)
   Genes: peg.1564 or peg.2492

311. Hydroxypyruvate ketol-isomerase (rxn01015), EC 5.3.1.22
   Hydroxypyruvate <-> Tartronate semialdehyde  (cytosol)
   Genes: peg.2491

312. Carbon-dioxide:L-glutamine amido-ligase (ADP-forming, (rxn00414), EC 6.3.5.5
   H2O + 2 ATP + L-Glutamine + H2CO3 -> 2 ADP + Phosphate + L-Glutamate + H+ + Carbamoylphosphate  (cytosol)
   Genes: peg.1359 and peg.1360

313. thiazole phosphate synthesis (rxn09310)
   ATP + L-Tyrosine + L-Cysteine + 1-deoxy-D-xylulose5-phosphate -> H2O + CO2 + PPi + AMP + L-Alanine + 4-Methyl-5--2-phosphoethyl-thiazole + 4-Hydroxy-benzylalcohol  (cytosol)
   Genes: (peg.101 and peg.2104 and peg.2450 and peg.673) or (peg.1243 and peg.2104 and peg.2450 and peg.673) or (peg.154 and peg.2104 and peg.2450 and peg.673) or (peg.1953 and peg.2104 and peg.2450 and peg.673) or (peg.2104 and peg.2450 and peg.2530 and peg.673)

314. Succinate-semialdehyde:NAD+ oxidoreductase (rxn00508), EC 1.2.1.16
   H2O + NAD + 4-Oxobutanoate <-> NADH + Succinate + 2 H+  (cytosol)
   Genes: peg.2779

315. fumarate reductase (rxn08527), EC 1.3.99.1
   Fumarate + Menaquinol 8 <-> Succinate + Menaquinone 8  (cytosol)
   Genes: (peg.11 and peg.12) or peg.1239 or peg.2741 or peg.328

316. fumarate reductase (rxn08528), EC 1.3.99.1
   Fumarate + 2-Demethylmenaquinol 8 <-> Succinate + 2-Demethylmenaquinone 8  (cytosol)
   Genes: (peg.11 and peg.12) or peg.1239 or peg.2741 or peg.328

317. Succinate-semialdehyde:NADP+ oxidoreductase (rxn00509), EC 1.2.1.16
   H2O + NADP + 4-Oxobutanoate <-> NADPH + Succinate + 2 H+  (cytosol)
   Genes: peg.2544 or peg.2779

318. succinate dehydrogenase (irreversible) (rxn09272), EC 1.3.99.1
   Succinate + Ubiquinone-8 <-> Fumarate + Ubiquinol-8  (cytosol)
   Genes: (peg.11 and peg.12) or peg.1239 or peg.2741 or peg.328

319. NADH dehydrogenase (demethylmenaquinone-8 & 0 protons) (rxn08976), EC 1.6.5.3
   NADH + H+ + 2-Demethylmenaquinone 8 -> NAD + 2-Demethylmenaquinol 8  (cytosol)
   Genes: peg.1009 or peg.1022 or peg.1115

320. Glycolate oxidase (rxn08657)
   Glycolate + 2-Demethylmenaquinone 8 -> Glyoxalate + 2-Demethylmenaquinol 8  (cytosol)
   Genes: peg.2471 and peg.2472 and peg.2473

321. S-adenosylmethione:2-demethylmenaquinone methyltransferase (rxn10094)
   S-Adenosyl-L-methionine + 2-Demethylmenaquinone 8 -> S-Adenosyl-homocysteine + H+ + Menaquinone 8  (cytosol)
   Genes: peg.1738 or peg.2519

322. Methyltransferase (rxn11944), EC 2.1.1.-
   S-Adenosyl-homocysteine + H+ + 5-Methyltetrahydropteroyltri-L-glutamate <-> S-Adenosyl-L-methionine + Tetrahydropteroyltri-L-glutamate  (cytosol)
   Genes: peg.768 and peg.769

323. 2-octaprenyl-6-hydroxyphenol methylase (rxn03395), EC 2.1.1.64
   S-Adenosyl-L-methionine + 2-Octaprenyl-6-hydroxyphenol <-> S-Adenosyl-homocysteine + H+ + 2-Octaprenyl-6-methoxyphenol  (cytosol)
   Genes: INITIAL GAP FILLING

324. 3-demethylubiquinone-9 3-o-methyltransferase (rxn11946), EC 2.1.1.64
   S-Adenosyl-L-methionine + 2-Octaprenyl-3-methyl-5-hydroxy-6-methoxy-1,4-benzoquinone <-> S-Adenosyl-homocysteine + Ubiquinone-8  (cytosol)
   Genes: GAP FILLING

325. 2-octaprenyl-6-methoxyphenol hydroxylase (rxn12224)
   O2 + 2-Octaprenyl-6-methoxyphenol -> H2O + 2-Octaprenyl-6-methoxy-1,4-benzoquinone  (cytosol)
   Genes: GAP FILLING